Diacylglycerol O-acyltransferase 1 (gene DGAT1, UniProt O75907, HMDBP00243, locus 8q24.3); also called ACAT-related gene product 1, Diglyceride acyltransferase, Acyl-CoA retinol O-fatty-acyltransferase, ARAT, Retinol O-fatty-acyltransferase (part 86 of 114)

Organism: Homo sapiens

Pathways
De Novo Triacylglycerol Biosynthesis TG(i-24:0/i-17:0/i-22:0) (SMP43146); De Novo Triacylglycerol Biosynthesis TG(i-24:0/i-18:0/10:0) (SMP43147); De Novo Triacylglycerol Biosynthesis TG(i-24:0/i-18:0/12:0) (SMP43148); De Novo Triacylglycerol Biosynthesis TG(i-24:0/i-18:0/13:0) (SMP43149); De Novo Triacylglycerol Biosynthesis TG(i-24:0/i-18:0/14:0) (SMP43150); De Novo Triacylglycerol Biosynthesis TG(i-24:0/i-18:0/15:0) (SMP43151); De Novo Triacylglycerol Biosynthesis TG(i-24:0/i-18:0/16:0) (SMP43152); De Novo Triacylglycerol Biosynthesis TG(i-24:0/i-18:0/17:0) (SMP43153); De Novo Triacylglycerol Biosynthesis TG(i-24:0/i-18:0/18:0) (SMP43154); De Novo Triacylglycerol Biosynthesis TG(i-24:0/i-18:0/19:0) (SMP43155); De Novo Triacylglycerol Biosynthesis TG(i-24:0/i-18:0/20:0) (SMP43156); De Novo Triacylglycerol Biosynthesis TG(i-24:0/i-18:0/21:0) (SMP43157); De Novo Triacylglycerol Biosynthesis TG(i-24:0/i-18:0/22:0) (SMP43158); De Novo Triacylglycerol Biosynthesis TG(i-24:0/i-18:0/8:0) (SMP43159); De Novo Triacylglycerol Biosynthesis TG(i-24:0/i-18:0/a-13:0) (SMP43160); De Novo Triacylglycerol Biosynthesis TG(i-24:0/i-18:0/a-15:0) (SMP43161); De Novo Triacylglycerol Biosynthesis TG(i-24:0/i-18:0/a-17:0) (SMP43162); De Novo Triacylglycerol Biosynthesis TG(i-24:0/i-18:0/a-21:0) (SMP43163); De Novo Triacylglycerol Biosynthesis TG(i-24:0/i-18:0/a-25:0) (SMP43164); De Novo Triacylglycerol Biosynthesis TG(i-24:0/i-18:0/i-12:0) (SMP43165); De Novo Triacylglycerol Biosynthesis TG(i-24:0/i-18:0/i-13:0) (SMP43166); De Novo Triacylglycerol Biosynthesis TG(i-24:0/i-18:0/i-14:0) (SMP43167); De Novo Triacylglycerol Biosynthesis TG(i-24:0/i-18:0/i-15:0) (SMP43168); De Novo Triacylglycerol Biosynthesis TG(i-24:0/i-18:0/i-16:0) (SMP43169); De Novo Triacylglycerol Biosynthesis TG(i-24:0/i-18:0/i-17:0) (SMP43170); De Novo Triacylglycerol Biosynthesis TG(i-24:0/i-18:0/i-18:0) (SMP43171); De Novo Triacylglycerol Biosynthesis TG(i-24:0/i-18:0/i-19:0) (SMP43172); De Novo Triacylglycerol Biosynthesis TG(i-24:0/i-18:0/i-20:0) (SMP43173); De Novo Triacylglycerol Biosynthesis TG(i-24:0/i-18:0/i-21:0) (SMP43174); De Novo Triacylglycerol Biosynthesis TG(i-24:0/i-18:0/i-22:0) (SMP43175); De Novo Triacylglycerol Biosynthesis TG(i-24:0/i-19:0/10:0) (SMP43176); De Novo Triacylglycerol Biosynthesis TG(i-24:0/i-19:0/12:0) (SMP43177); De Novo Triacylglycerol Biosynthesis TG(i-24:0/i-19:0/13:0) (SMP43178); De Novo Triacylglycerol Biosynthesis TG(i-24:0/i-19:0/14:0) (SMP43179); De Novo Triacylglycerol Biosynthesis TG(i-24:0/i-19:0/15:0) (SMP43180); De Novo Triacylglycerol Biosynthesis TG(i-24:0/i-19:0/16:0) (SMP43181); De Novo Triacylglycerol Biosynthesis TG(i-24:0/i-19:0/17:0) (SMP43182); De Novo Triacylglycerol Biosynthesis TG(i-24:0/i-19:0/18:0) (SMP43183); De Novo Triacylglycerol Biosynthesis TG(i-24:0/i-19:0/19:0) (SMP43184); De Novo Triacylglycerol Biosynthesis TG(i-24:0/i-19:0/20:0) (SMP43185); De Novo Triacylglycerol Biosynthesis TG(i-24:0/i-19:0/21:0) (SMP43186); De Novo Triacylglycerol Biosynthesis TG(i-24:0/i-19:0/22:0) (SMP43187); De Novo Triacylglycerol Biosynthesis TG(i-24:0/i-19:0/8:0) (SMP43188); De Novo Triacylglycerol Biosynthesis TG(i-24:0/i-19:0/a-13:0) (SMP43189); De Novo Triacylglycerol Biosynthesis TG(i-24:0/i-19:0/a-15:0) (SMP43190); De Novo Triacylglycerol Biosynthesis TG(i-24:0/i-19:0/a-17:0) (SMP43191); De Novo Triacylglycerol Biosynthesis TG(i-24:0/i-19:0/a-21:0) (SMP43192); De Novo Triacylglycerol Biosynthesis TG(i-24:0/i-19:0/a-25:0) (SMP43193); De Novo Triacylglycerol Biosynthesis TG(i-24:0/i-19:0/i-12:0) (SMP43194); De Novo Triacylglycerol Biosynthesis TG(i-24:0/i-19:0/i-13:0) (SMP43195); De Novo Triacylglycerol Biosynthesis TG(i-24:0/i-19:0/i-14:0) (SMP43196); De Novo Triacylglycerol Biosynthesis TG(i-24:0/i-19:0/i-15:0) (SMP43197); De Novo Triacylglycerol Biosynthesis TG(i-24:0/i-19:0/i-16:0) (SMP43198); De Novo Triacylglycerol Biosynthesis TG(i-24:0/i-19:0/i-17:0) (SMP43199); De Novo Triacylglycerol Biosynthesis TG(i-24:0/i-19:0/i-18:0) (SMP43200); De Novo Triacylglycerol Biosynthesis TG(i-24:0/i-19:0/i-19:0) (SMP43201); De Novo Triacylglycerol Biosynthesis TG(i-24:0/i-19:0/i-20:0) (SMP43202); De Novo Triacylglycerol Biosynthesis TG(i-24:0/i-19:0/i-21:0) (SMP43203); De Novo Triacylglycerol Biosynthesis TG(i-24:0/i-19:0/i-22:0) (SMP43204); De Novo Triacylglycerol Biosynthesis TG(i-24:0/i-20:0/10:0) (SMP43205); De Novo Triacylglycerol Biosynthesis TG(i-24:0/i-20:0/12:0) (SMP43206); De Novo Triacylglycerol Biosynthesis TG(i-24:0/i-20:0/13:0) (SMP43207); De Novo Triacylglycerol Biosynthesis TG(i-24:0/i-20:0/14:0) (SMP43208); De Novo Triacylglycerol Biosynthesis TG(i-24:0/i-20:0/15:0) (SMP43209); De Novo Triacylglycerol Biosynthesis TG(i-24:0/i-20:0/16:0) (SMP43210); De Novo Triacylglycerol Biosynthesis TG(i-24:0/i-20:0/17:0) (SMP43211); De Novo Triacylglycerol Biosynthesis TG(i-24:0/i-20:0/18:0) (SMP43212); De Novo Triacylglycerol Biosynthesis TG(i-24:0/i-20:0/19:0) (SMP43213); De Novo Triacylglycerol Biosynthesis TG(i-24:0/i-20:0/20:0) (SMP43214); De Novo Triacylglycerol Biosynthesis TG(i-24:0/i-20:0/21:0) (SMP43215); De Novo Triacylglycerol Biosynthesis TG(i-24:0/i-20:0/22:0) (SMP43216); De Novo Triacylglycerol Biosynthesis TG(i-24:0/i-20:0/8:0) (SMP43217); De Novo Triacylglycerol Biosynthesis TG(i-24:0/i-20:0/a-13:0) (SMP43218); De Novo Triacylglycerol Biosynthesis TG(i-24:0/i-20:0/a-15:0) (SMP43219); De Novo Triacylglycerol Biosynthesis TG(i-24:0/i-20:0/a-17:0) (SMP43220); De Novo Triacylglycerol Biosynthesis TG(i-24:0/i-20:0/a-21:0) (SMP43221); De Novo Triacylglycerol Biosynthesis TG(i-24:0/i-20:0/a-25:0) (SMP43222); De Novo Triacylglycerol Biosynthesis TG(i-24:0/i-20:0/i-12:0) (SMP43223); De Novo Triacylglycerol Biosynthesis TG(i-24:0/i-20:0/i-13:0) (SMP43224); De Novo Triacylglycerol Biosynthesis TG(i-24:0/i-20:0/i-14:0) (SMP43225); De Novo Triacylglycerol Biosynthesis TG(i-24:0/i-20:0/i-15:0) (SMP43226); De Novo Triacylglycerol Biosynthesis TG(i-24:0/i-20:0/i-16:0) (SMP43227); De Novo Triacylglycerol Biosynthesis TG(i-24:0/i-20:0/i-17:0) (SMP43228); De Novo Triacylglycerol Biosynthesis TG(i-24:0/i-20:0/i-18:0) (SMP43229); De Novo Triacylglycerol Biosynthesis TG(i-24:0/i-20:0/i-19:0) (SMP43230); De Novo Triacylglycerol Biosynthesis TG(i-24:0/i-20:0/i-20:0) (SMP43231); De Novo Triacylglycerol Biosynthesis TG(i-24:0/i-20:0/i-21:0) (SMP43232); De Novo Triacylglycerol Biosynthesis TG(i-24:0/i-20:0/i-22:0) (SMP43233); De Novo Triacylglycerol Biosynthesis TG(i-24:0/i-21:0/10:0) (SMP43234); De Novo Triacylglycerol Biosynthesis TG(i-24:0/i-21:0/12:0) (SMP43235); De Novo Triacylglycerol Biosynthesis TG(i-24:0/i-21:0/13:0) (SMP43236); De Novo Triacylglycerol Biosynthesis TG(i-24:0/i-21:0/14:0) (SMP43237); De Novo Triacylglycerol Biosynthesis TG(i-24:0/i-21:0/15:0) (SMP43238); De Novo Triacylglycerol Biosynthesis TG(i-24:0/i-21:0/16:0) (SMP43239); De Novo Triacylglycerol Biosynthesis TG(i-24:0/i-21:0/17:0) (SMP43240); De Novo Triacylglycerol Biosynthesis TG(i-24:0/i-21:0/18:0) (SMP43241); De Novo Triacylglycerol Biosynthesis TG(i-24:0/i-21:0/19:0) (SMP43242); De Novo Triacylglycerol Biosynthesis TG(i-24:0/i-21:0/20:0) (SMP43243); De Novo Triacylglycerol Biosynthesis TG(i-24:0/i-21:0/21:0) (SMP43244); De Novo Triacylglycerol Biosynthesis TG(i-24:0/i-21:0/22:0) (SMP43245); De Novo Triacylglycerol Biosynthesis TG(i-24:0/i-21:0/8:0) (SMP43246); De Novo Triacylglycerol Biosynthesis TG(i-24:0/i-21:0/a-13:0) (SMP43247); De Novo Triacylglycerol Biosynthesis TG(i-24:0/i-21:0/a-15:0) (SMP43248); De Novo Triacylglycerol Biosynthesis TG(i-24:0/i-21:0/a-17:0) (SMP43249); De Novo Triacylglycerol Biosynthesis TG(i-24:0/i-21:0/a-21:0) (SMP43250); De Novo Triacylglycerol Biosynthesis TG(i-24:0/i-21:0/a-25:0) (SMP43251); De Novo Triacylglycerol Biosynthesis TG(i-24:0/i-21:0/i-12:0) (SMP43252); De Novo Triacylglycerol Biosynthesis TG(i-24:0/i-21:0/i-13:0) (SMP43253); De Novo Triacylglycerol Biosynthesis TG(i-24:0/i-21:0/i-14:0) (SMP43254); De Novo Triacylglycerol Biosynthesis TG(i-24:0/i-21:0/i-15:0) (SMP43255); De Novo Triacylglycerol Biosynthesis TG(i-24:0/i-21:0/i-16:0) (SMP43256); De Novo Triacylglycerol Biosynthesis TG(i-24:0/i-21:0/i-17:0) (SMP43257); De Novo Triacylglycerol Biosynthesis TG(i-24:0/i-21:0/i-18:0) (SMP43258); De Novo Triacylglycerol Biosynthesis TG(i-24:0/i-21:0/i-19:0) (SMP43259); De Novo Triacylglycerol Biosynthesis TG(i-24:0/i-21:0/i-20:0) (SMP43260); De Novo Triacylglycerol Biosynthesis TG(i-24:0/i-21:0/i-21:0) (SMP43261); De Novo Triacylglycerol Biosynthesis TG(i-24:0/i-21:0/i-22:0) (SMP43262); De Novo Triacylglycerol Biosynthesis TG(i-24:0/i-22:0/10:0) (SMP43263); De Novo Triacylglycerol Biosynthesis TG(i-24:0/i-22:0/12:0) (SMP43264); De Novo Triacylglycerol Biosynthesis TG(i-24:0/i-22:0/13:0) (SMP43265); De Novo Triacylglycerol Biosynthesis TG(i-24:0/i-22:0/14:0) (SMP43266); De Novo Triacylglycerol Biosynthesis TG(i-24:0/i-22:0/15:0) (SMP43267); De Novo Triacylglycerol Biosynthesis TG(i-24:0/i-22:0/16:0) (SMP43268); De Novo Triacylglycerol Biosynthesis TG(i-24:0/i-22:0/17:0) (SMP43269); De Novo Triacylglycerol Biosynthesis TG(i-24:0/i-22:0/18:0) (SMP43270); De Novo Triacylglycerol Biosynthesis TG(i-24:0/i-22:0/19:0) (SMP43271); De Novo Triacylglycerol Biosynthesis TG(i-24:0/i-22:0/20:0) (SMP43272); De Novo Triacylglycerol Biosynthesis TG(i-24:0/i-22:0/21:0) (SMP43273); De Novo Triacylglycerol Biosynthesis TG(i-24:0/i-22:0/22:0) (SMP43274); De Novo Triacylglycerol Biosynthesis TG(i-24:0/i-22:0/8:0) (SMP43275); De Novo Triacylglycerol Biosynthesis TG(i-24:0/i-22:0/a-13:0) (SMP43276); De Novo Triacylglycerol Biosynthesis TG(i-24:0/i-22:0/a-15:0) (SMP43277); De Novo Triacylglycerol Biosynthesis TG(i-24:0/i-22:0/a-17:0) (SMP43278); De Novo Triacylglycerol Biosynthesis TG(i-24:0/i-22:0/a-21:0) (SMP43279); De Novo Triacylglycerol Biosynthesis TG(i-24:0/i-22:0/a-25:0) (SMP43280); De Novo Triacylglycerol Biosynthesis TG(i-24:0/i-22:0/i-12:0) (SMP43281); De Novo Triacylglycerol Biosynthesis TG(i-24:0/i-22:0/i-13:0) (SMP43282); De Novo Triacylglycerol Biosynthesis TG(i-24:0/i-22:0/i-14:0) (SMP43283); De Novo Triacylglycerol Biosynthesis TG(i-24:0/i-22:0/i-15:0) (SMP43284); De Novo Triacylglycerol Biosynthesis TG(i-24:0/i-22:0/i-16:0) (SMP43285); De Novo Triacylglycerol Biosynthesis TG(i-24:0/i-22:0/i-17:0) (SMP43286); De Novo Triacylglycerol Biosynthesis TG(i-24:0/i-22:0/i-18:0) (SMP43287); De Novo Triacylglycerol Biosynthesis TG(i-24:0/i-22:0/i-19:0) (SMP43288); De Novo Triacylglycerol Biosynthesis TG(i-24:0/i-22:0/i-20:0) (SMP43289); De Novo Triacylglycerol Biosynthesis TG(i-24:0/i-22:0/i-21:0) (SMP43290); De Novo Triacylglycerol Biosynthesis TG(i-24:0/i-22:0/i-22:0) (SMP43291); De Novo Triacylglycerol Biosynthesis TG(i-24:0/i-24:0/10:0) (SMP43292); De Novo Triacylglycerol Biosynthesis TG(i-24:0/i-24:0/12:0) (SMP43293); De Novo Triacylglycerol Biosynthesis TG(i-24:0/i-24:0/13:0) (SMP43294); De Novo Triacylglycerol Biosynthesis TG(i-24:0/i-24:0/14:0) (SMP43295); De Novo Triacylglycerol Biosynthesis TG(i-24:0/i-24:0/15:0) (SMP43296); De Novo Triacylglycerol Biosynthesis TG(i-24:0/i-24:0/16:0) (SMP43297); De Novo Triacylglycerol Biosynthesis TG(i-24:0/i-24:0/17:0) (SMP43298); De Novo Triacylglycerol Biosynthesis TG(i-24:0/i-24:0/18:0) (SMP43299); De Novo Triacylglycerol Biosynthesis TG(i-24:0/i-24:0/19:0) (SMP43300); De Novo Triacylglycerol Biosynthesis TG(i-24:0/i-24:0/20:0) (SMP43301); De Novo Triacylglycerol Biosynthesis TG(i-24:0/i-24:0/21:0) (SMP43302); De Novo Triacylglycerol Biosynthesis TG(i-24:0/i-24:0/22:0) (SMP43303); De Novo Triacylglycerol Biosynthesis TG(i-24:0/i-24:0/8:0) (SMP43304); De Novo Triacylglycerol Biosynthesis TG(i-24:0/i-24:0/a-13:0) (SMP43305); De Novo Triacylglycerol Biosynthesis TG(i-24:0/i-24:0/a-15:0) (SMP43306); De Novo Triacylglycerol Biosynthesis TG(i-24:0/i-24:0/a-17:0) (SMP43307); De Novo Triacylglycerol Biosynthesis TG(i-24:0/i-24:0/a-21:0) (SMP43308); De Novo Triacylglycerol Biosynthesis TG(i-24:0/i-24:0/a-25:0) (SMP43309); De Novo Triacylglycerol Biosynthesis TG(i-24:0/i-24:0/i-12:0) (SMP43310); De Novo Triacylglycerol Biosynthesis TG(i-24:0/i-24:0/i-13:0) (SMP43311); De Novo Triacylglycerol Biosynthesis TG(i-24:0/i-24:0/i-14:0) (SMP43312); De Novo Triacylglycerol Biosynthesis TG(i-24:0/i-24:0/i-15:0) (SMP43313); De Novo Triacylglycerol Biosynthesis TG(i-24:0/i-24:0/i-16:0) (SMP43314); De Novo Triacylglycerol Biosynthesis TG(i-24:0/i-24:0/i-17:0) (SMP43315); De Novo Triacylglycerol Biosynthesis TG(i-24:0/i-24:0/i-18:0) (SMP43316); De Novo Triacylglycerol Biosynthesis TG(i-24:0/i-24:0/i-19:0) (SMP43317); De Novo Triacylglycerol Biosynthesis TG(i-24:0/i-24:0/i-20:0) (SMP43318); De Novo Triacylglycerol Biosynthesis TG(i-24:0/i-24:0/i-21:0) (SMP43319); De Novo Triacylglycerol Biosynthesis TG(i-24:0/i-24:0/i-22:0) (SMP43320); De Novo Triacylglycerol Biosynthesis TG(i-24:0/i-24:0/i-24:0) (SMP43321); Fat digestion and absorption (map04975); Glycerolipid metabolism (map00561); Retinol Metabolism (SMP00074); Retinol metabolism (map00830); Vitamin A Deficiency (SMP00336)

Associated metabolites
DG(14:0/14:0/0:0); DG(14:0/14:1(9Z)/0:0); DG(14:0/15:0/0:0); DG(14:0/16:0/0:0); DG(14:0/16:1(9Z)/0:0); DG(14:0/18:0/0:0); DG(14:0/18:1(11Z)/0:0); DG(14:0/18:1(9Z)/0:0); DG(14:0/18:2(9Z,12Z)/0:0); DG(14:0/18:3(6Z,9Z,12Z)/0:0); DG(14:0/18:3(9Z,12Z,15Z)/0:0); DG(14:0/18:4(6Z,9Z,12Z,15Z)/0:0); DG(14:0/20:0/0:0); DG(14:0/20:1(11Z)/0:0); DG(14:0/20:2(11Z,14Z)/0:0); DG(14:0/20:3(5Z,8Z,11Z)/0:0); DG(14:0/20:3(8Z,11Z,14Z)/0:0); DG(14:0/20:4(5Z,8Z,11Z,14Z)/0:0); DG(14:0/20:4(8Z,11Z,14Z,17Z)/0:0); DG(14:0/20:5(5Z,8Z,11Z,14Z,17Z)/0:0); DG(14:0/22:0/0:0); DG(14:0/22:1(13Z)/0:0); DG(14:0/22:2(13Z,16Z)/0:0); DG(14:0/22:4(7Z,10Z,13Z,16Z)/0:0); DG(14:0/22:5(4Z,7Z,10Z,13Z,16Z)/0:0); DG(14:0/22:5(7Z,10Z,13Z,16Z,19Z)/0:0); DG(14:0/22:6(4Z,7Z,10Z,13Z,16Z,19Z)/0:0); DG(14:0/24:0/0:0); DG(14:0/24:1(15Z)/0:0); DG(14:1(9Z)/14:0/0:0); DG(14:1(9Z)/14:1(9Z)/0:0); DG(14:1(9Z)/15:0/0:0); DG(14:1(9Z)/16:0/0:0); DG(14:1(9Z)/16:1(9Z)/0:0); DG(14:1(9Z)/18:0/0:0); DG(14:1(9Z)/18:1(11Z)/0:0); DG(14:1(9Z)/18:1(9Z)/0:0); DG(14:1(9Z)/18:2(9Z,12Z)/0:0); DG(14:1(9Z)/18:3(6Z,9Z,12Z)/0:0); DG(14:1(9Z)/18:3(9Z,12Z,15Z)/0:0); DG(14:1(9Z)/18:4(6Z,9Z,12Z,15Z)/0:0); DG(14:1(9Z)/20:0/0:0); DG(14:1(9Z)/20:1(11Z)/0:0); DG(14:1(9Z)/20:2(11Z,14Z)/0:0); DG(14:1(9Z)/20:3(5Z,8Z,11Z)/0:0); DG(14:1(9Z)/20:3(8Z,11Z,14Z)/0:0); DG(14:1(9Z)/20:4(5Z,8Z,11Z,14Z)/0:0); DG(14:1(9Z)/20:4(8Z,11Z,14Z,17Z)/0:0); DG(14:1(9Z)/20:5(5Z,8Z,11Z,14Z,17Z)/0:0); DG(14:1(9Z)/22:0/0:0); DG(14:1(9Z)/22:1(13Z)/0:0); DG(14:1(9Z)/22:2(13Z,16Z)/0:0); DG(14:1(9Z)/22:4(7Z,10Z,13Z,16Z)/0:0); DG(14:1(9Z)/22:5(4Z,7Z,10Z,13Z,16Z)/0:0); DG(14:1(9Z)/22:5(7Z,10Z,13Z,16Z,19Z)/0:0); DG(14:1(9Z)/22:6(4Z,7Z,10Z,13Z,16Z,19Z)/0:0); DG(14:1(9Z)/24:0/0:0); DG(14:1(9Z)/24:1(15Z)/0:0); DG(15:0/14:0/0:0); DG(15:0/14:1(9Z)/0:0); DG(15:0/15:0/0:0); DG(15:0/16:0/0:0); DG(15:0/16:1(9Z)/0:0); DG(15:0/18:0/0:0); DG(15:0/18:1(11Z)/0:0); DG(15:0/18:1(9Z)/0:0); DG(15:0/18:2(9Z,12Z)/0:0); DG(15:0/18:3(6Z,9Z,12Z)/0:0); DG(15:0/18:3(9Z,12Z,15Z)/0:0); DG(15:0/18:4(6Z,9Z,12Z,15Z)/0:0); DG(15:0/20:0/0:0); DG(15:0/20:1(11Z)/0:0); DG(15:0/20:2(11Z,14Z)/0:0); DG(15:0/20:3(5Z,8Z,11Z)/0:0); DG(15:0/20:3(8Z,11Z,14Z)/0:0); DG(15:0/20:4(5Z,8Z,11Z,14Z)/0:0); DG(15:0/20:4(8Z,11Z,14Z,17Z)/0:0); DG(15:0/20:5(5Z,8Z,11Z,14Z,17Z)/0:0); DG(15:0/22:0/0:0); DG(15:0/22:1(13Z)/0:0); DG(15:0/22:2(13Z,16Z)/0:0); DG(15:0/22:4(7Z,10Z,13Z,16Z)/0:0); DG(15:0/22:5(4Z,7Z,10Z,13Z,16Z)/0:0); DG(15:0/22:5(7Z,10Z,13Z,16Z,19Z)/0:0); DG(15:0/22:6(4Z,7Z,10Z,13Z,16Z,19Z)/0:0); DG(15:0/24:0/0:0); DG(15:0/24:1(15Z)/0:0); DG(16:0/14:0/0:0); DG(16:0/14:1(9Z)/0:0); DG(16:0/15:0/0:0); DG(16:0/16:0/0:0); DG(16:0/16:1(9Z)/0:0); DG(16:0/18:0/0:0); DG(16:0/18:1(11Z)/0:0); DG(16:0/18:1(9Z)/0:0); DG(16:0/18:2(9Z,12Z)/0:0); DG(16:0/18:3(6Z,9Z,12Z)/0:0); DG(16:0/18:3(9Z,12Z,15Z)/0:0); DG(16:0/18:4(6Z,9Z,12Z,15Z)/0:0); DG(16:0/20:0/0:0); DG(16:0/20:1(11Z)/0:0); DG(16:0/20:2(11Z,14Z)/0:0); DG(16:0/20:3(5Z,8Z,11Z)/0:0); DG(16:0/20:3(8Z,11Z,14Z)/0:0); DG(16:0/20:4(5Z,8Z,11Z,14Z)/0:0); DG(16:0/20:4(8Z,11Z,14Z,17Z)/0:0); DG(16:0/20:5(5Z,8Z,11Z,14Z,17Z)/0:0); DG(16:0/22:0/0:0); DG(16:0/22:1(13Z)/0:0); DG(16:0/22:2(13Z,16Z)/0:0); DG(16:0/22:4(7Z,10Z,13Z,16Z)/0:0); DG(16:0/22:5(4Z,7Z,10Z,13Z,16Z)/0:0); DG(16:0/22:5(7Z,10Z,13Z,16Z,19Z)/0:0); DG(16:0/22:6(4Z,7Z,10Z,13Z,16Z,19Z)/0:0); DG(16:0/24:0/0:0); DG(16:0/24:1(15Z)/0:0); DG(16:1(9Z)/14:0/0:0); DG(16:1(9Z)/14:1(9Z)/0:0); DG(16:1(9Z)/15:0/0:0); DG(16:1(9Z)/16:0/0:0); DG(16:1(9Z)/16:1(9Z)/0:0); DG(16:1(9Z)/18:0/0:0); DG(16:1(9Z)/18:1(11Z)/0:0); DG(16:1(9Z)/18:1(9Z)/0:0); DG(16:1(9Z)/18:2(9Z,12Z)/0:0); DG(16:1(9Z)/18:3(6Z,9Z,12Z)/0:0); DG(16:1(9Z)/18:3(9Z,12Z,15Z)/0:0); DG(16:1(9Z)/18:4(6Z,9Z,12Z,15Z)/0:0); DG(16:1(9Z)/20:0/0:0); DG(16:1(9Z)/20:1(11Z)/0:0); DG(16:1(9Z)/20:2(11Z,14Z)/0:0); DG(16:1(9Z)/20:3(5Z,8Z,11Z)/0:0); DG(16:1(9Z)/20:3(8Z,11Z,14Z)/0:0); DG(16:1(9Z)/20:4(5Z,8Z,11Z,14Z)/0:0); DG(16:1(9Z)/20:4(8Z,11Z,14Z,17Z)/0:0); DG(16:1(9Z)/20:5(5Z,8Z,11Z,14Z,17Z)/0:0); DG(16:1(9Z)/22:0/0:0); DG(16:1(9Z)/22:1(13Z)/0:0); DG(16:1(9Z)/22:2(13Z,16Z)/0:0); DG(16:1(9Z)/22:4(7Z,10Z,13Z,16Z)/0:0); DG(16:1(9Z)/22:5(4Z,7Z,10Z,13Z,16Z)/0:0); DG(16:1(9Z)/22:5(7Z,10Z,13Z,16Z,19Z)/0:0); DG(16:1(9Z)/22:6(4Z,7Z,10Z,13Z,16Z,19Z)/0:0); DG(16:1(9Z)/24:0/0:0); DG(16:1(9Z)/24:1(15Z)/0:0); DG(18:0/14:0/0:0); DG(18:0/14:1(9Z)/0:0); DG(18:0/15:0/0:0); DG(18:0/16:0/0:0); DG(18:0/16:1(9Z)/0:0); DG(18:0/18:0/0:0); DG(18:0/18:1(11Z)/0:0); DG(18:0/18:1(9Z)/0:0); DG(18:0/18:2(9Z,12Z)/0:0); DG(18:0/18:3(6Z,9Z,12Z)/0:0); DG(18:0/18:3(9Z,12Z,15Z)/0:0); DG(18:0/18:4(6Z,9Z,12Z,15Z)/0:0); DG(18:0/20:0/0:0); DG(18:0/20:1(11Z)/0:0); DG(18:0/20:2(11Z,14Z)/0:0); DG(18:0/20:3(5Z,8Z,11Z)/0:0); DG(18:0/20:3(8Z,11Z,14Z)/0:0); DG(18:0/20:4(5Z,8Z,11Z,14Z)/0:0); DG(18:0/20:4(8Z,11Z,14Z,17Z)/0:0); DG(18:0/20:5(5Z,8Z,11Z,14Z,17Z)/0:0); DG(18:0/22:0/0:0); DG(18:0/22:1(13Z)/0:0); DG(18:0/22:2(13Z,16Z)/0:0); DG(18:0/22:4(7Z,10Z,13Z,16Z)/0:0); DG(18:0/22:5(4Z,7Z,10Z,13Z,16Z)/0:0); DG(18:0/22:5(7Z,10Z,13Z,16Z,19Z)/0:0); DG(18:0/22:6(4Z,7Z,10Z,13Z,16Z,19Z)/0:0); DG(18:0/24:0/0:0); DG(18:0/24:1(15Z)/0:0); DG(18:1(11Z)/14:0/0:0); DG(18:1(11Z)/14:1(9Z)/0:0); DG(18:1(11Z)/15:0/0:0); DG(18:1(11Z)/16:0/0:0); DG(18:1(11Z)/16:1(9Z)/0:0); DG(18:1(11Z)/18:0/0:0); DG(18:1(11Z)/18:1(11Z)/0:0); DG(18:1(11Z)/18:1(9Z)/0:0); DG(18:1(11Z)/18:2(9Z,12Z)/0:0); DG(18:1(11Z)/18:3(6Z,9Z,12Z)/0:0); DG(18:1(11Z)/18:3(9Z,12Z,15Z)/0:0); DG(18:1(11Z)/18:4(6Z,9Z,12Z,15Z)/0:0); DG(18:1(11Z)/20:0/0:0); DG(18:1(11Z)/20:1(11Z)/0:0); DG(18:1(11Z)/20:2(11Z,14Z)/0:0); DG(18:1(11Z)/20:3(5Z,8Z,11Z)/0:0); DG(18:1(11Z)/20:3(8Z,11Z,14Z)/0:0); DG(18:1(11Z)/20:4(5Z,8Z,11Z,14Z)/0:0); DG(18:1(11Z)/20:4(8Z,11Z,14Z,17Z)/0:0); DG(18:1(11Z)/20:5(5Z,8Z,11Z,14Z,17Z)/0:0); DG(18:1(11Z)/22:0/0:0); DG(18:1(11Z)/22:1(13Z)/0:0); DG(18:1(11Z)/22:2(13Z,16Z)/0:0); DG(18:1(11Z)/22:4(7Z,10Z,13Z,16Z)/0:0); DG(18:1(11Z)/22:5(4Z,7Z,10Z,13Z,16Z)/0:0); DG(18:1(11Z)/22:5(7Z,10Z,13Z,16Z,19Z)/0:0); DG(18:1(11Z)/22:6(4Z,7Z,10Z,13Z,16Z,19Z)/0:0); DG(18:1(11Z)/24:0/0:0); DG(18:1(11Z)/24:1(15Z)/0:0); DG(18:1(9Z)/14:0/0:0); DG(18:1(9Z)/14:1(9Z)/0:0); DG(18:1(9Z)/15:0/0:0); DG(18:1(9Z)/16:0/0:0); DG(18:1(9Z)/16:1(9Z)/0:0); DG(18:1(9Z)/18:0/0:0); DG(18:1(9Z)/18:1(11Z)/0:0); DG(18:1(9Z)/18:1(9Z)/0:0); DG(18:1(9Z)/18:2(9Z,12Z)/0:0); DG(18:1(9Z)/18:3(6Z,9Z,12Z)/0:0); DG(18:1(9Z)/18:3(9Z,12Z,15Z)/0:0); DG(18:1(9Z)/18:4(6Z,9Z,12Z,15Z)/0:0); DG(18:1(9Z)/20:0/0:0); DG(18:1(9Z)/20:1(11Z)/0:0); DG(18:1(9Z)/20:2(11Z,14Z)/0:0); DG(18:1(9Z)/20:3(5Z,8Z,11Z)/0:0); DG(18:1(9Z)/20:3(8Z,11Z,14Z)/0:0); DG(18:1(9Z)/20:4(5Z,8Z,11Z,14Z)/0:0); DG(18:1(9Z)/20:4(8Z,11Z,14Z,17Z)/0:0); DG(18:1(9Z)/20:5(5Z,8Z,11Z,14Z,17Z)/0:0); DG(18:1(9Z)/22:0/0:0); DG(18:1(9Z)/22:1(13Z)/0:0); DG(18:1(9Z)/22:2(13Z,16Z)/0:0); DG(18:1(9Z)/22:4(7Z,10Z,13Z,16Z)/0:0); DG(18:1(9Z)/22:5(4Z,7Z,10Z,13Z,16Z)/0:0); DG(18:1(9Z)/22:5(7Z,10Z,13Z,16Z,19Z)/0:0); DG(18:1(9Z)/22:6(4Z,7Z,10Z,13Z,16Z,19Z)/0:0); DG(18:1(9Z)/24:0/0:0); DG(18:1(9Z)/24:1(15Z)/0:0); DG(18:2(9Z,12Z)/14:0/0:0); DG(18:2(9Z,12Z)/14:1(9Z)/0:0); DG(18:2(9Z,12Z)/15:0/0:0); DG(18:2(9Z,12Z)/16:0/0:0); DG(18:2(9Z,12Z)/16:1(9Z)/0:0); DG(18:2(9Z,12Z)/18:0/0:0); DG(18:2(9Z,12Z)/18:1(11Z)/0:0); DG(18:2(9Z,12Z)/18:1(9Z)/0:0); DG(18:2(9Z,12Z)/18:2(9Z,12Z)/0:0); DG(18:2(9Z,12Z)/18:3(6Z,9Z,12Z)/0:0); DG(18:2(9Z,12Z)/18:3(9Z,12Z,15Z)/0:0); DG(18:2(9Z,12Z)/18:4(6Z,9Z,12Z,15Z)/0:0); DG(18:2(9Z,12Z)/20:0/0:0); DG(18:2(9Z,12Z)/20:1(11Z)/0:0); DG(18:2(9Z,12Z)/20:2(11Z,14Z)/0:0); DG(18:2(9Z,12Z)/20:3(5Z,8Z,11Z)/0:0); DG(18:2(9Z,12Z)/20:3(8Z,11Z,14Z)/0:0); DG(18:2(9Z,12Z)/20:4(5Z,8Z,11Z,14Z)/0:0); DG(18:2(9Z,12Z)/20:4(8Z,11Z,14Z,17Z)/0:0); DG(18:2(9Z,12Z)/20:5(5Z,8Z,11Z,14Z,17Z)/0:0); DG(18:2(9Z,12Z)/22:0/0:0); DG(18:2(9Z,12Z)/22:1(13Z)/0:0); DG(18:2(9Z,12Z)/22:2(13Z,16Z)/0:0); DG(18:2(9Z,12Z)/22:4(7Z,10Z,13Z,16Z)/0:0); DG(18:2(9Z,12Z)/22:5(4Z,7Z,10Z,13Z,16Z)/0:0); DG(18:2(9Z,12Z)/22:5(7Z,10Z,13Z,16Z,19Z)/0:0); DG(18:2(9Z,12Z)/22:6(4Z,7Z,10Z,13Z,16Z,19Z)/0:0); DG(18:2(9Z,12Z)/24:0/0:0); DG(18:2(9Z,12Z)/24:1(15Z)/0:0); DG(18:3(6Z,9Z,12Z)/14:0/0:0); DG(18:3(6Z,9Z,12Z)/14:1(9Z)/0:0); DG(18:3(6Z,9Z,12Z)/15:0/0:0); DG(18:3(6Z,9Z,12Z)/16:0/0:0); DG(18:3(6Z,9Z,12Z)/16:1(9Z)/0:0); DG(18:3(6Z,9Z,12Z)/18:0/0:0); DG(18:3(6Z,9Z,12Z)/18:1(11Z)/0:0); DG(18:3(6Z,9Z,12Z)/18:1(9Z)/0:0); DG(18:3(6Z,9Z,12Z)/18:2(9Z,12Z)/0:0); DG(18:3(6Z,9Z,12Z)/18:3(6Z,9Z,12Z)/0:0); DG(18:3(6Z,9Z,12Z)/18:3(9Z,12Z,15Z)/0:0); DG(18:3(6Z,9Z,12Z)/18:4(6Z,9Z,12Z,15Z)/0:0); DG(18:3(6Z,9Z,12Z)/20:0/0:0); DG(18:3(6Z,9Z,12Z)/20:1(11Z)/0:0); DG(18:3(6Z,9Z,12Z)/20:2(11Z,14Z)/0:0); DG(18:3(6Z,9Z,12Z)/20:3(5Z,8Z,11Z)/0:0); DG(18:3(6Z,9Z,12Z)/20:3(8Z,11Z,14Z)/0:0); DG(18:3(6Z,9Z,12Z)/20:4(5Z,8Z,11Z,14Z)/0:0); DG(18:3(6Z,9Z,12Z)/20:4(8Z,11Z,14Z,17Z)/0:0); DG(18:3(6Z,9Z,12Z)/20:5(5Z,8Z,11Z,14Z,17Z)/0:0); DG(18:3(6Z,9Z,12Z)/22:0/0:0); DG(18:3(6Z,9Z,12Z)/22:1(13Z)/0:0); DG(18:3(6Z,9Z,12Z)/22:2(13Z,16Z)/0:0); DG(18:3(6Z,9Z,12Z)/22:4(7Z,10Z,13Z,16Z)/0:0); DG(18:3(6Z,9Z,12Z)/22:5(4Z,7Z,10Z,13Z,16Z)/0:0); DG(18:3(6Z,9Z,12Z)/22:5(7Z,10Z,13Z,16Z,19Z)/0:0); DG(18:3(6Z,9Z,12Z)/22:6(4Z,7Z,10Z,13Z,16Z,19Z)/0:0); DG(18:3(6Z,9Z,12Z)/24:0/0:0); DG(18:3(6Z,9Z,12Z)/24:1(15Z)/0:0); DG(18:3(9Z,12Z,15Z)/14:0/0:0); DG(18:3(9Z,12Z,15Z)/14:1(9Z)/0:0); DG(18:3(9Z,12Z,15Z)/15:0/0:0); DG(18:3(9Z,12Z,15Z)/16:0/0:0); DG(18:3(9Z,12Z,15Z)/16:1(9Z)/0:0); DG(18:3(9Z,12Z,15Z)/18:0/0:0); DG(18:3(9Z,12Z,15Z)/18:1(11Z)/0:0); DG(18:3(9Z,12Z,15Z)/18:1(9Z)/0:0); DG(18:3(9Z,12Z,15Z)/18:2(9Z,12Z)/0:0); DG(18:3(9Z,12Z,15Z)/18:3(6Z,9Z,12Z)/0:0); DG(18:3(9Z,12Z,15Z)/18:3(9Z,12Z,15Z)/0:0); DG(18:3(9Z,12Z,15Z)/18:4(6Z,9Z,12Z,15Z)/0:0); DG(18:3(9Z,12Z,15Z)/20:0/0:0); DG(18:3(9Z,12Z,15Z)/20:1(11Z)/0:0); DG(18:3(9Z,12Z,15Z)/20:2(11Z,14Z)/0:0); DG(18:3(9Z,12Z,15Z)/20:3(5Z,8Z,11Z)/0:0); DG(18:3(9Z,12Z,15Z)/20:3(8Z,11Z,14Z)/0:0); DG(18:3(9Z,12Z,15Z)/20:4(5Z,8Z,11Z,14Z)/0:0); DG(18:3(9Z,12Z,15Z)/20:4(8Z,11Z,14Z,17Z)/0:0); DG(18:3(9Z,12Z,15Z)/20:5(5Z,8Z,11Z,14Z,17Z)/0:0); DG(18:3(9Z,12Z,15Z)/22:0/0:0); DG(18:3(9Z,12Z,15Z)/22:1(13Z)/0:0); DG(18:3(9Z,12Z,15Z)/22:2(13Z,16Z)/0:0); DG(18:3(9Z,12Z,15Z)/22:4(7Z,10Z,13Z,16Z)/0:0); DG(18:3(9Z,12Z,15Z)/22:5(4Z,7Z,10Z,13Z,16Z)/0:0); DG(18:3(9Z,12Z,15Z)/22:5(7Z,10Z,13Z,16Z,19Z)/0:0); DG(18:3(9Z,12Z,15Z)/22:6(4Z,7Z,10Z,13Z,16Z,19Z)/0:0); DG(18:3(9Z,12Z,15Z)/24:0/0:0); DG(18:3(9Z,12Z,15Z)/24:1(15Z)/0:0); DG(18:4(6Z,9Z,12Z,15Z)/14:0/0:0)